Pyruvate metabolism in Klebsiella pneumoniae UHKPC 52
Subsystem of AGORA2 Klebsiella pneumoniae UHKPC 52, a genome-scale metabolic model of Klebsiella pneumoniae UHKPC 52, version 2.01. It holds 38 reactions and 90 genes.
Reactions are grouped by the subsystem they have in other AGORA2 strains.

1. S-(2-Hydroxyacyl)glutathione hydrolase (2HAGH)
   H2O + S-(2-Hydroxyacyl)glutathione <=> 2-Hydroxy carboxylate + Reduced glutathione  (cytoplasm)
   Genes: WP_002916589.1

2. Lactoylglutathione Lyase (LGTHL), EC 4.4.1.5
   Reduced glutathione + methylglyoxal => (R)-S-lactoylglutathionate(1-)  (cytoplasm)
   Genes: WP_002907764.1 or Y974_RS21280

3. Hydroxyacylglutathione Hydrolase (GLYOX), EC 3.1.2.6
   H2O + (R)-S-lactoylglutathionate(1-) => Reduced glutathione + H+ + D-lactate  (cytoplasm)
   Genes: WP_004152035.1 or Y974_RS05710 or WP_002916589.1

4. D-Lactate dehydrogenase irreversible (D_LACD), EC 1.1.2.4, 1.1.2.5
   2 Ferricytochrome c + D-lactate => 2 Ferrocytochrome C + 2 H+ + Pyruvate  (cytoplasm)
   Genes: WP_002912827.1 or Y974_RS18335 or Y974_RS23940

5. 2-aceto-2-hydroxybutanoate synthase (ACHBS), EC 2.2.1.6
   2-Oxobutanoate + H+ + Pyruvate => (S)-2-Aceto-2-hydroxybutanoate + CO2  (cytoplasm)
   Genes: WP_002915043.1 or WP_004151180.1

6. acetylenedicarboxylate carboxy-lyase (pyruvate-forming) (ACTLDCCL)
   Acetylenedicarboxylate + H2O + H+ <=> CO2 + Pyruvate  (cytoplasm)
   Genes: WP_002915869.1

7. 4-hydroxy-2-oxohexanoate pyruvate-lyase (propanal-forming) (HOHPL)
   Propanal + Pyruvate <=> 4-Hydroxy-2-oxohexanoate  (cytoplasm)
   Genes: WP_004151836.1 or Y974_RS20675

8. D-Lactate Dehydrogenase (LDH_D), EC 1.1.1.28
   D-lactate + NAD+ <=> H+ + NADH + Pyruvate  (cytoplasm)
   Genes: Y974_RS23940 or Y974_RS18335 or WP_002912827.1 or Y974_RS23940 or Y974_RS18335 or WP_002912827.1

9. pyruvate formate lyase (PFL), EC 2.3.1.54
   CoA + Pyruvate => Acetyl-CoA + Formate  (cytoplasm)
   Genes: Y974_RS01645 or Y974_RS16715 or Y974_RS19820 or Y974_RS02205 or Y974_RS01650 or Y974_RS02200

10. acetaldehyde dehydrogenase (acetylating) (ACALD), EC 1.2.1.10
   Acetaldehyde + CoA + NAD+ <=> Acetyl-CoA + H+ + NADH  (cytoplasm)
   Genes: Y974_RS17260 or Y974_RS20265 or WP_002908597.1

11. Acetyl-CoA:carbon-dioxide ligase (ADP-forming) (ACCOACL), EC 6.4.1.2
   Acetyl-CoA + Carboxybiotin-carboxyl-carrier protein => Holocarboxylase (biotin covalent bound to Lys residue of apoC) + Malonyl-CoA  (cytoplasm)
   Genes: Y974_RS17675 and Y974_RS05855

12. Pyruvate-flavodoxin oxidoreductase (EC 1.2.7.-) (POR4), EC 1.2.7.1
   Acetyl-CoA + CO2 + Reduced ferredoxin <=> CoA + Oxidized ferredoxin + H+ + Pyruvate  (cytoplasm)
   Genes: Y974_RS23955

13. pyruvate oxidase (POX), EC 1.2.2.2
   H2O + Pyruvate + Ubiquinone-8 => Acetate + CO2 + Ubiquinol-8  (cytoplasm)
   Genes: Y974_RS01780

14. acetate kinase (ACKr), EC 2.7.2.1
   Acetate + ATP <=> Acetyl phosphate + ADP  (cytoplasm)
   Genes: Y974_RS19815 or Y974_RS17765 or WP_002913195.1 or Y974_RS19815 or WP_002915859.1

15. acylphosphatase (2) (ACYP_2), EC 3.6.1.7
   Acetyl phosphate + H2O => Acetate + H+ + phosphate  (cytoplasm)
   Genes: Y974_RS01330

16. phosphotransacetylase (PTAr), EC 2.3.1.8
   Acetyl-CoA + phosphate <=> Acetyl phosphate + CoA  (cytoplasm)
   Genes: WP_002913722.1 or WP_002913196.1 or Y974_RS17760

17. pyruvate decarboxylase (PYRDC), EC 4.1.1.1
   H+ + Pyruvate => Acetaldehyde + CO2  (cytoplasm)
   Genes: Y974_RS17505 or Y974_RS17505

18. pyruvate oxidase (PYROX), EC 1.2.3.3
   H+ + O2 + phosphate + Pyruvate => Acetyl phosphate + CO2 + Hydrogen peroxide  (cytoplasm)
   Genes: WP_002896406.1

19. Formate-hydrogen lyase (FHL), EC 1.2.1.2, 1.12.1.2
   Formate + H+ => CO2 + Hydrogen  (cytoplasm)

20. D-lactate dehydrogenase (LDH_D2), EC 1.1.2.4
   D-lactate + Ubiquinone-8 => Pyruvate + Ubiquinol-8  (cytoplasm)
   Genes: Y974_RS23940 or Y974_RS18335 or WP_002912827.1

21. L-Citramalyl-CoA hydro-lyase (3SCITMCOAHL)
   (3S)-citramalyl-CoA(5-) <=> H2O + itaconyl-CoA(5-)  (cytoplasm)
   Genes: Y974_RS10625

22. aldehyde dehydrogenase (aminoacetaldehyde, nad[c]) (AACGLYDH), EC 1.2.1.3
   Aminoacetaldehyde + H2O + NAD+ <=> Glycine + 2 H+ + NADH  (cytoplasm)
   Genes: Y974_RS03820 or WP_002915818.1 or WP_002901243.1 or Y974_RS16380 or WP_004151568.1 or WP_004150814.1 or WP_004152003.1 or WP_004151779.1 or WP_004151810.1 or WP_004151035.1 or Y974_RS14610

23. acetoin dehydrogenase (ACTD), EC 1.1.1.5
   (R)-Acetoin + NAD+ => Diacetyl + H+ + NADH  (cytoplasm)
   Genes: Y974_RS20955

24. (R)-Acetoin racemase (ACTNR)
   (R)-Acetoin <=> (S)-Acetoin  (cytoplasm)
   Genes: WP_002920259.1 or Y974_RS12320 or Y974_RS22465 or Y974_RS22685

25. 2-Oxogluterate synthase (AKGS), EC 1.2.4.2, 1.8.1.4, 2.3.1.61
   CO2 + NADH + Succinyl-CoA => 2-Oxoglutarate + CoA + NAD+  (cytoplasm)
   Genes: Y974_RS02780 or Y974_RS02775 or WP_004151782.1

26. alcohol dehydrogenase (glycerol) (ALCD19), EC 1.1.1.1
   D-Glyceraldehyde + H+ + NADH <=> Glycerol + NAD+  (cytoplasm)
   Genes: WP_002904422.1 or Y974_RS23065 or WP_004151427.1 or Y974_RS20265 or WP_004151164.1 or Y974_RS11765 or WP_002901258.1 or Y974_RS0126520 or Y974_RS07695 or Y974_RS10970 or Y974_RS21945 or WP_002901714.1 or WP_002886990.1 or WP_004151585.1

27. alcohol dehydrogenase Propanal (ALCDPPAL)
   H+ + NADH + Propanal <=> NAD+ + 1-Propanol  (cytoplasm)
   Genes: Y974_RS13700 or WP_004150927.1

28. Dihydroxyacetone phosphotransferase (DHAPT), EC 2.7.1.121
   glycerone + Phosphoenolpyruvate => Dihydroxyacetone phosphate + Pyruvate  (cytoplasm)
   Genes: Y974_RS13660 or Y974_RS13660 or Y974_RS13660 or Y974_RS13665 or Y974_RS13660 or Y974_RS13670

29. Methylglyoxal Synthase (MGSA), EC 4.2.3.3
   Dihydroxyacetone phosphate => methylglyoxal + phosphate  (cytoplasm)
   Genes: Y974_RS01360 or WP_002898432.1

30. 2-Hydroxyethylenedicarboxylate hydro-lyase (HEDCHL)
   enol-Oxaloacetate <=> Acetylenedicarboxylate + H2O  (cytoplasm)
   Genes: WP_002915869.1

31. Lactaldehyde Dehydrogenase (LCADi), EC 1.2.1.22
   H2O + (S)-lactaldehyde + NAD+ => 2 H+ + L-lactate + NADH  (cytoplasm)
   Genes: Y974_RS10110 or Y974_RS23725

32. S lactate acetaldehyde lyase formate forming (LACL)
   L-lactate => Acetaldehyde + Formate  (cytoplasm)
   Genes: Y974_RS22675 or Y974_RS06950

33. L-Lactate dehydrogenase, irreversible (L_LACD)
   2 Ferricytochrome c + L-lactate => 2 Ferrocytochrome C + 2 H+ + Pyruvate  (cytoplasm)
   Genes: WP_002904491.1 or Y974_RS23045 or Y974_RS11345 or Y974_RS20540

34. L-Lactate dehydrogenase (ubiquinone) (L_LACD2), EC 1.1.2.3
   L-lactate + Ubiquinone-8 => Pyruvate + Ubiquinol-8  (cytoplasm)
   Genes: WP_002904491.1 or Y974_RS11345 or Y974_RS23045 or Y974_RS20540

35. L-Lactate dehydrogenase (menaquinone) (L_LACD3), EC 1.1.2.3
   L-lactate + Menaquinone 8 => Menaquinol 8 + Pyruvate  (cytoplasm)
   Genes: WP_002904491.1 or Y974_RS23045 or Y974_RS11345 or Y974_RS20540

36. Lactaldehyde reductase (glycolaldehyde) (LCAR2)
   glycolaldehyde + H+ + NADH <=> 1,2-Ethanediol + NAD+  (cytoplasm)
   Genes: Y974_RS15590 or WP_004151075.1 or WP_002882871.1

37. Malic Enzyme (NADP) (ME2), EC 1.1.1.40
   L-malate + NADP+ => CO2 + NADPH + Pyruvate  (cytoplasm)
   Genes: Y974_RS17220

38. phosphoenolpyruvate carboxylase (PPC), EC 4.1.1.31
   CO2 + H2O + Phosphoenolpyruvate => H+ + Oxaloacetate + phosphate  (cytoplasm)
   Genes: WP_004151857.1 or Y974_RS09915

Genes: WP_002916589.1, Y974_RS10625, Y974_RS03820, WP_002915818.1, WP_002901243.1, Y974_RS16380, WP_004151568.1, WP_004150814.1, WP_004152003.1, WP_004151779.1, WP_004151810.1, WP_004151035.1, Y974_RS14610, Y974_RS17260, Y974_RS20265, WP_002908597.1, Y974_RS17675, Y974_RS05855, WP_002915043.1, WP_004151180.1, Y974_RS19815, Y974_RS17765, WP_002913195.1, WP_002915859.1, Y974_RS20955, WP_002915869.1, WP_002920259.1, Y974_RS12320, Y974_RS22465, Y974_RS22685, Y974_RS01330, Y974_RS02780, Y974_RS02775, WP_004151782.1, WP_002904422.1, Y974_RS23065, WP_004151427.1, WP_004151164.1, Y974_RS11765, WP_002901258.1, Y974_RS0126520, Y974_RS07695, Y974_RS10970, Y974_RS21945, WP_002901714.1, WP_002886990.1, WP_004151585.1, Y974_RS13700, WP_004150927.1, Y974_RS13660, Y974_RS13665, Y974_RS13670, WP_002912827.1, Y974_RS18335, Y974_RS23940, WP_004152035.1, Y974_RS05710, WP_004151836.1, Y974_RS20675, Y974_RS22675, Y974_RS06950, Y974_RS10110, Y974_RS23725, Y974_RS15590, WP_004151075.1, WP_002882871.1, WP_002907764.1, Y974_RS21280, WP_002904491.1, Y974_RS23045, Y974_RS11345, Y974_RS20540, Y974_RS17220, Y974_RS01360, WP_002898432.1, Y974_RS01645, Y974_RS16715, Y974_RS19820, Y974_RS02205, Y974_RS01650, Y974_RS02200, Y974_RS23955, Y974_RS01780, WP_004151857.1, Y974_RS09915, WP_002913722.1, WP_002913196.1, Y974_RS17760, Y974_RS17505, WP_002896406.1